Transport, extracellular in Yarrowia lipolytica
Subsystem of Genome-scale model of Yarrowia lipolytica W29 (yhong075-sketch/iyali26_gem), a genome-scale metabolic model of Yarrowia lipolytica. It holds 160 reactions and 157 genes.

1. (R)-mevalonate transport (R805)
   (R)-mevalonate [extracellular] ⇌ (R)-mevalonate [cytoplasm]
   MetaNetX MNXR105406

2. (R,R)-butanediol transport (R806)
   (R,R)-2,3-butanediol [cytoplasm] ⇌ (R,R)-2,3-butanediol [extracellular]
   MetaNetX MNXR96329

3. 5-formyltetrahydrofolic acid transport (R811)
   5-formyltetrahydrofolic acid [extracellular] ⇌ 5-formyltetrahydrofolic acid [cytoplasm]
   MetaNetX MNXR152707

4. acetate transport (R813)
   acetate [cytoplasm] ⇌ acetate [extracellular]
   Genes: YALI1_E05180g or YALI1_C32119g or COBRAProtein695 or YALI1_E32315g or YALI1_F17569g or YALI1_F21728g
   MetaNetX MNXR198283

5. allantoate uniport (R818)
   allantoate [extracellular] → allantoate [cytoplasm]
   Genes: YALI1_C18872g or YALI1_C24165g or YALI1_D07486g or YALI1_D17299g or YALI1_F21908g
   MetaNetX MNXR95773

6. allantoin uniport (R819)
   allantoin [extracellular] → allantoin [cytoplasm]
   Genes: COBRAProtein712
   MetaNetX MNXR198871

7. ammonia transport (R820)
   ammonium [extracellular] ⇌ ammonium [cytoplasm]
   Genes: YALI1_E32180g or YALI1_F17337g or COBRAProtein716 or YALI1_A20201g or YALI1_F22568g or YALI1_A02653g or YALI1_B18292g

8. episterol transport (R844)
   episterol [extracellular] ⇌ episterol [cytoplasm]
   Genes: YALI1_E17699g or YALI1_F23922g or YALI1_D34149g or YALI1_B03910g or YALI1_C28310g or YALI1_B17155g
   MetaNetX MNXR97944

9. ergosterol transport (R845)
   ergosterol [extracellular] ⇌ ergosterol [cytoplasm]
   Genes: YALI1_E17699g or YALI1_F23922g or YALI1_D34149g or YALI1_B03910g or YALI1_C28310g or YALI1_B17155g
   MetaNetX MNXR97950

10. ethanolamine transport (R846)
   ethanolamine [extracellular] ⇌ ethanolamine [cytoplasm]
   Rhea 32747, 32748; MetaNetX MNXR97974

11. fecosterol transport (R848)
   fecosterol [extracellular] ⇌ fecosterol [cytoplasm]
   Genes: YALI1_B03910g or YALI1_F23922g or YALI1_B17155g or YALI1_C28310g or YALI1_E17699g
   MetaNetX MNXR99529

12. folic acid transport (R849)
   folate [extracellular] ⇌ folate [cytoplasm]
   MetaNetX MNXR146809

13. glutathione transport (R852), EC 7.4.2.10
   glutathione [extracellular] → glutathione [cytoplasm]
   Genes: YALI1_C31122g
   MetaNetX MNXR100448

14. glycero-3-phospho-1-inositol transport (R854)
   1-(sn-glycero-3-phospho)-1D-myo-inositol [extracellular] ⇌ 1-(sn-glycero-3-phospho)-1D-myo-inositol [cytoplasm]
   Genes: YALI1_D10768g
   Rhea 32915, 32916; MetaNetX MNXR99888

15. glycero-3-phosphocholine transport (R855)
   sn-glycero-3-phosphocholine [extracellular] ⇌ sn-glycero-3-phosphocholine [cytoplasm]
   Genes: YALI1_D10768g
   Rhea 32911, 32912; MetaNetX MNXR99874

16. isoamyl acetate transport (R864)
   isoamyl acetate [cytoplasm] → isoamyl acetate [extracellular]
   MetaNetX MNXR100774

17. L-carnitine transport (R873)
   (R)-carnitine [extracellular] ⇌ (R)-carnitine [cytoplasm]
   Genes: YALI1_C10232g
   Rhea 34959, 34960; MetaNetX MNXR96906

18. lanosterol transport (R901)
   lanosterol [extracellular] ⇌ lanosterol [cytoplasm]
   Genes: YALI1_E17699g or YALI1_F23922g or YALI1_D34149g or YALI1_B03910g or YALI1_C28310g or YALI1_B17155g
   MetaNetX MNXR101014

19. nicotinate transport (R907)
   nicotinate [extracellular] ⇌ nicotinate [cytoplasm]
   Genes: YALI1_F27989g or YALI1_E32241g or YALI1_F25984g or YALI1_C11773g or YALI1_D12723g or YALI1_F35868g or YALI1_E24113g or YALI1_D15030g or YALI1_C03848g or YALI1_E24318g or YALI1_F08885g or YALI1_F36094g
   MetaNetX MNXR101808

20. spermidine transport (R924)
   spermidine [extracellular] ⇌ 2 H+_p+1 [cytoplasm] + H+_p+1 [extracellular] + spermidine [cytoplasm]
   Genes: YALI1_A07014g or YALI1_F05509g or YALI1_C22751g or YALI1_B05609g or COBRAProtein785 or YALI1_C00550g or YALI1_C10232g or YALI1_B12781g or YALI1_D11810g or YALI1_F02074g or YALI1_E24567g or YALI1_B25360g or YALI1_B26205g or YALI1_D18890g or YALI1_B21538g or YALI1_B25553g or YALI1_F26427g or YALI1_C13768g or YALI1_B25906g or YALI1_C24567g or YALI1_C05972g or YALI1_F10342g or COBRAProtein847 or YALI1_B23017g or YALI1_D26438g or YALI1_D22274g or YALI1_F18835g or YALI1_F37272g or YALI1_A11654g or COBRAProtein849 or YALI1_C10293g or YALI1_D32619g or COBRAProtein827 or YALI1_C15048g or YALI1_F05574g or YALI1_B11448g or YALI1_D27808g or YALI1_C01129g or YALI1_B27564g or COBRAProtein831 or YALI1_D25359g or YALI1_C24488g or YALI1_E25364g or YALI1_A19862g or YALI1_A15624g or YALI1_F18429g or YALI1_F32910g or YALI1_F11396g or YALI1_F04185g or YALI1_C06006g
   MetaNetX MNXR104496

21. 8-Amino-7-oxononanoate transport (R812)
   H+_p+1 [extracellular] + 8-amino-7-oxononanoate [extracellular] ⇌ H+_p+1 [cytoplasm] + 8-amino-7-oxononanoate [cytoplasm]
   Genes: YALI1_F01755g or COBRAProtein685 or COBRAProtein690 or YALI1_D21631g or COBRAProtein683 or YALI1_D00515g or YALI1_E21552g or COBRAProtein684

22. D-lactate transport (R840)
   H+_p+1 [extracellular] + (R)-lactate [extracellular] ⇌ (R)-lactate [cytoplasm] + H+_p+1 [cytoplasm]
   Genes: YALI1_B25506g or COBRAProtein759 or YALI1_C21946g or YALI1_C29538g or YALI1_D25400g or YALI1_D32568g
   MetaNetX MNXR97840

23. glycine transport (R858)
   H+_p+1 [extracellular] + L-glycine [extracellular] ⇌ H+_p+1 [cytoplasm] + L-glycine [cytoplasm]
   Genes: YALI1_B21538g or YALI1_B25553g or YALI1_B25906g or YALI1_C13768g or YALI1_C24567g or COBRAProtein785 or YALI1_F26427g or YALI1_C00550g or YALI1_D18890g or YALI1_B12781g

24. guanine transport (R861)
   H+_p+1 [extracellular] + guanine [extracellular] ⇌ H+_p+1 [cytoplasm] + guanine [cytoplasm]
   Genes: YALI1_D09453g or YALI1_F38220g
   Rhea 71531, 71532; MetaNetX MNXR191959

25. L-alanine transport (R866)
   H+_p+1 [extracellular] + L-alanine [extracellular] ⇌ H+_p+1 [cytoplasm] + L-alanine [cytoplasm]
   Genes: YALI1_B21538g or YALI1_B25553g or YALI1_B25906g or YALI1_C13768g or YALI1_C24567g or COBRAProtein785 or YALI1_F26427g or YALI1_B12781g or YALI1_D18890g or YALI1_C00550g

26. L-arganine transport (R867)
   H+_p+1 [extracellular] + L-arginine [extracellular] ⇌ H+_p+1 [cytoplasm] + L-arginine [cytoplasm]
   Genes: YALI1_B21538g or YALI1_B25553g or YALI1_B25906g or YALI1_C13768g or YALI1_C24567g or COBRAProtein785 or YALI1_F26427g or YALI1_B25360g or YALI1_C00550g

27. L-asparagine transport (R868)
   H+_p+1 [extracellular] + L-asparagine [extracellular] ⇌ H+_p+1 [cytoplasm] + L-asparagine [cytoplasm]
   Genes: YALI1_B21538g or YALI1_B25553g or YALI1_B25906g or YALI1_C13768g or YALI1_C24567g or COBRAProtein785 or YALI1_F26427g or YALI1_C00550g or YALI1_D18890g or YALI1_E24567g

28. L-aspartate transport (R872)
   H+_p+1 [extracellular] + L-aspartate [extracellular] ⇌ H+_p+1 [cytoplasm] + L-aspartate [cytoplasm]
   Genes: YALI1_B21538g or YALI1_B25553g or YALI1_B25906g or YALI1_C13768g or YALI1_C24567g or COBRAProtein785 or YALI1_F26427g
   MetaNetX MNXR96106

29. L-cystine transport (R874)
   H+_p+1 [extracellular] + L-cysteine [extracellular] ⇌ H+_p+1 [cytoplasm] + L-cysteine [cytoplasm]
   Genes: YALI1_B21538g or YALI1_B25553g or YALI1_B25906g or YALI1_C13768g or YALI1_C24567g or COBRAProtein785 or YALI1_F26427g or YALI1_E24567g or YALI1_C00550g or YALI1_D18890g

30. L-glutamate transport (R877)
   H+_p+1 [extracellular] + L-glutamate [extracellular] ⇌ H+_p+1 [cytoplasm] + L-glutamate [cytoplasm]
   Genes: YALI1_C29920g or YALI1_B21538g or YALI1_B25553g or YALI1_B25906g or YALI1_C13768g or YALI1_C24567g or COBRAProtein785 or YALI1_F26427g or YALI1_C00550g or YALI1_D18890g
   Rhea 70955, 70956; MetaNetX MNXR100300

31. L-glutamine transport (R880)
   H+_p+1 [extracellular] + L-glutamine [extracellular] ⇌ H+_p+1 [cytoplasm] + L-glutamine [cytoplasm]
   Genes: YALI1_B21538g or YALI1_B25553g or YALI1_B25906g or YALI1_C13768g or YALI1_C24567g or COBRAProtein785 or YALI1_F26427g

32. L-histidine transport (R881)
   H+_p+1 [extracellular] + L-histidine [extracellular] ⇌ H+_p+1 [cytoplasm] + L-histidine [cytoplasm]
   Genes: YALI1_B21538g or YALI1_B25553g or YALI1_B25906g or YALI1_C13768g or YALI1_C24567g or COBRAProtein785 or YALI1_F26427g

33. L-isoleucine transport (R884)
   H+_p+1 [extracellular] + L-isoleucine [extracellular] ⇌ H+_p+1 [cytoplasm] + L-isoleucine [cytoplasm]
   Genes: YALI1_B21538g or YALI1_B25906g or YALI1_B25553g or YALI1_C13768g or YALI1_C24567g or COBRAProtein785 or YALI1_F26427g

34. L-leucine transport (R889)
   H+_p+1 [extracellular] + L-leucine [extracellular] ⇌ H+_p+1 [cytoplasm] + L-leucine [cytoplasm]
   Genes: YALI1_B21538g or YALI1_B25553g or YALI1_B25906g or YALI1_C13768g or YALI1_C24567g or COBRAProtein785 or YALI1_F26427g

35. L-lysine transport (R890)
   H+_p+1 [extracellular] + L-lysine [extracellular] ⇌ H+_p+1 [cytoplasm] + L-lysine [cytoplasm]
   Genes: YALI1_B12781g or YALI1_B25360g or YALI1_B21538g or YALI1_B25553g or YALI1_B25906g or YALI1_C13768g or YALI1_C24567g or COBRAProtein785 or YALI1_F26427g

36. L-methionine transport (R891)
   H+_p+1 [extracellular] + L-methionine [extracellular] ⇌ H+_p+1 [cytoplasm] + L-methionine [cytoplasm]
   Genes: YALI1_F33189g or YALI1_C00550g or COBRAProtein785 or YALI1_D19951g or YALI1_F10253g or YALI1_B21538g or YALI1_C10232g or YALI1_B12781g or YALI1_D11810g or YALI1_F02074g or YALI1_C24567g or YALI1_F26427g or YALI1_E24567g or YALI1_C13768g or YALI1_B25360g or YALI1_B26205g or YALI1_B25553g or YALI1_B25906g or YALI1_D18890g

37. L-phenylalanine transport (R892)
   H+_p+1 [extracellular] + L-phenylalanine [extracellular] ⇌ H+_p+1 [cytoplasm] + L-phenylalanine [cytoplasm]
   Genes: YALI1_B21538g or YALI1_B25906g or YALI1_B25553g or YALI1_C13768g or YALI1_C24567g or COBRAProtein785 or YALI1_F26427g

38. L-proline transport (R893)
   H+_p+1 [extracellular] + L-proline [extracellular] ⇌ H+_p+1 [cytoplasm] + L-proline [cytoplasm]
   Genes: YALI1_B21538g or YALI1_B25553g or YALI1_B25906g or YALI1_C13768g or YALI1_C24567g or COBRAProtein785 or YALI1_F26427g or YALI1_B12781g or YALI1_D18890g
   Rhea 28963, 28964; MetaNetX MNXR146138

39. L-serine transport (R894)
   H+_p+1 [extracellular] + L-serine [extracellular] ⇌ H+_p+1 [cytoplasm] + L-serine [cytoplasm]
   Genes: YALI1_B21538g or YALI1_B25553g or YALI1_B25906g or YALI1_C13768g or YALI1_C24567g or COBRAProtein785 or YALI1_F26427g or YALI1_E24567g or YALI1_C00550g or YALI1_D18890g

40. L-threonine transport (R895)
   H+_p+1 [extracellular] + L-threonine [extracellular] ⇌ H+_p+1 [cytoplasm] + L-threonine [cytoplasm]
   Genes: YALI1_B21538g or YALI1_B25906g or YALI1_B25553g or YALI1_C13768g or YALI1_C24567g or COBRAProtein785 or YALI1_F26427g

41. L-tryptophan transport (R896)
   H+_p+1 [extracellular] + L-tryptophan [extracellular] ⇌ H+_p+1 [cytoplasm] + L-tryptophan [cytoplasm]
   Genes: YALI1_B21538g or YALI1_B25553g or YALI1_B25906g or YALI1_C13768g or YALI1_C24567g or COBRAProtein785 or YALI1_F26427g
   Rhea 70947, 70948; MetaNetX MNXR146605

42. L-tyrosine transport (R899)
   H+_p+1 [extracellular] + L-tyrosine [extracellular] ⇌ H+_p+1 [cytoplasm] + L-tyrosine [cytoplasm]
   Genes: YALI1_B21538g or YALI1_B25553g or YALI1_B25906g or YALI1_C13768g or YALI1_C24567g or COBRAProtein785 or YALI1_F26427g
   Rhea 68572, 68573; MetaNetX MNXR105002

43. L-valine transport (R900)
   H+_p+1 [extracellular] + L-valine [extracellular] ⇌ H+_p+1 [cytoplasm] + L-valine [cytoplasm]
   Genes: YALI1_B21538g or YALI1_B25906g or YALI1_B25553g or YALI1_C13768g or YALI1_C24567g or COBRAProtein785 or YALI1_F26427g

44. orntithine transport (R910)
   H+_p+1 [extracellular] + ornithine [extracellular] ⇌ H+_p+1 [cytoplasm] + ornithine [cytoplasm]
   Genes: YALI1_B21538g or YALI1_B25553g or YALI1_B25906g or YALI1_C13768g or YALI1_C24567g or COBRAProtein785 or YALI1_F26427g or YALI1_B25360g or YALI1_C00550g
   MetaNetX MNXR102224

45. pantothenate transport (R912)
   H+_p+1 [extracellular] + (R)-pantothenate [extracellular] ⇌ H+_p+1 [cytoplasm] + (R)-pantothenate [cytoplasm]
   Genes: YALI1_F10122g
   MetaNetX MNXR103053

46. phosphate transport (R914)
   phosphate [extracellular] + H+_p+1 [extracellular] ⇌ H+_p+1 [cytoplasm] + phosphate [cytoplasm]
   Genes: COBRAProtein822 or YALI1_E36540g or YALI1_D10768g or COBRAProtein820 or COBRAProtein821

47. potassium transport (R916)
   H+_p+1 [extracellular] + potassium_K.H [extracellular] ⇌ H+_p+1 [cytoplasm] + potassium_K.H [cytoplasm]
   Genes: YALI1_B23153g
   MetaNetX MNXR02

48. putrescine transport (R917)
   H+_p+1 [cytoplasm] + putrescine [extracellular] ⇌ H+_p+1 [extracellular] + putrescine [cytoplasm]
   Genes: YALI1_A07014g or YALI1_F05509g or YALI1_C05972g or YALI1_F10342g or COBRAProtein847 or YALI1_B23017g or YALI1_D26438g or YALI1_D22274g or YALI1_F18835g or YALI1_F37272g or YALI1_A11654g or COBRAProtein849 or YALI1_C10293g or YALI1_D32619g or COBRAProtein827 or YALI1_C15048g or YALI1_F05574g or YALI1_B11448g or YALI1_D27808g or YALI1_C01129g or YALI1_B27564g or COBRAProtein831 or YALI1_D25359g or YALI1_C24488g or YALI1_E25364g or YALI1_A19862g or YALI1_A15624g or YALI1_F18429g or YALI1_F32910g or YALI1_F11396g or YALI1_F04185g or YALI1_C06006g

49. 4-aminobutyrate transport (R809)
   H+_p+1 [extracellular] + gamma-aminobutyrate [extracellular] → H+_p+1 [cytoplasm] + gamma-aminobutyrate [cytoplasm]
   Genes: YALI1_B12781g or YALI1_D18890g or COBRAProtein683 or COBRAProtein684 or COBRAProtein685 or YALI1_D00515g or YALI1_D21631g or COBRAProtein690 or YALI1_F01755g

50. pyruvate transport (R919)
   H+_p+1 [extracellular] + pyruvate [extracellular] ⇌ pyruvate [cytoplasm] + H+_p+1 [cytoplasm]
   Genes: YALI1_C21946g or YALI1_C29538g or YALI1_D25400g or YALI1_D32568g or YALI1_B25506g or COBRAProtein759

51. sodium proton antiporter (R923)
   H+_p+1 [extracellular] + sodium_Na.H [cytoplasm] ⇌ H+_p+1 [cytoplasm] + sodium_Na.H [extracellular]
   Genes: YALI1_C00999g or YALI1_E02678g
   MetaNetX MNXR02

52. spermine transport (R926)
   H+_p+1 [cytoplasm] + spermine [extracellular] ⇌ H+_p+1 [extracellular] + spermine [cytoplasm]
   Genes: YALI1_A07014g or YALI1_F05509g or YALI1_C05972g or YALI1_F10342g or COBRAProtein847 or YALI1_B23017g or YALI1_D26438g or YALI1_D22274g or YALI1_F18835g or YALI1_F37272g or YALI1_A11654g or COBRAProtein849 or YALI1_C10293g or YALI1_D32619g or COBRAProtein827 or YALI1_C15048g or YALI1_F05574g or YALI1_B11448g or YALI1_D27808g or YALI1_C01129g or YALI1_B27564g or COBRAProtein831 or YALI1_D25359g or YALI1_C24488g or YALI1_E25364g or YALI1_A19862g or YALI1_A15624g or YALI1_F18429g or YALI1_F32910g or YALI1_F11396g or YALI1_F04185g or YALI1_C06006g
   MetaNetX MNXR104501

53. 5-aminolevulinate transport (R810)
   H+_p+1 [extracellular] + 5-aminolevulinate [extracellular] → H+_p+1 [cytoplasm] + 5-aminolevulinate [cytoplasm]
   Genes: COBRAProtein683 or COBRAProtein684 or COBRAProtein685 or YALI1_D00515g or YALI1_D21631g or COBRAProtein690 or YALI1_F01755g
   Rhea 64816, 64817; MetaNetX MNXR95062

54. urea transport (R936), EC 3.5.1.5
   2 H+_p+1 [extracellular] + urea [extracellular] ⇌ 2 H+_p+1 [cytoplasm] + urea [cytoplasm]
   Genes: YALI1_B05609g or YALI1_C22751g
   KEGG R00131; MetaNetX MNXR195605

55. H+ diffusion (R1157)
   H+_p+1 [extracellular] ⇌ H+_p+1 [cytoplasm]
   MetaNetX MNXR02

56. 2-oxobutanoate transport via proton symport (R2017)
   2-oxobutanoate [extracellular] + H+_p+1 [cytoplasm] ⇌ 2-oxobutanoate [cytoplasm]
   MetaNetX MNXR94813

57. Gly-Asp transport via proton antiport (R2019)
   H+_p+1 [extracellular] + Gly-Asp [extracellular] ⇌ H+_p+1 [cytoplasm] + Gly-Asp [cytoplasm]
   MetaNetX MNXR02

58. Gly-glu transport via proton antiport (R2027)
   H+_p+1 [extracellular] + Gly_Glu [extracellular] ⇌ H+_p+1 [cytoplasm] + Gly_Glu [cytoplasm]
   MetaNetX MNXR02

59. Gly-Pro transport via proton antiport (R2037)
   H+_p+1 [extracellular] + Gly-Pro [extracellular] ⇌ H+_p+1 [cytoplasm] + Gly-Pro [cytoplasm]
   MetaNetX MNXR02

60. adenine transport (R814)
   H+_p+1 [extracellular] + adenine [extracellular] → H+_p+1 [cytoplasm] + adenine [cytoplasm]
   Genes: YALI1_D09453g or YALI1_F38220g
   Rhea 28719, 28720; MetaNetX MNXR95446

61. biotin uptake (R824)
   H+_p+1 [extracellular] + biotin [extracellular] → H+_p+1 [cytoplasm] + biotin [cytoplasm]
   Genes: YALI1_F18152g or COBRAProtein721 or COBRAProtein725 or YALI1_C00826g or YALI1_C24611g or YALI1_C24647g
   MetaNetX MNXR96334

62. choline transport (R830)
   H+_p+1 [extracellular] + choline [extracellular] → H+_p+1 [cytoplasm] + choline [cytoplasm]
   Genes: COBRAProtein721

63. cytidine transport (R837)
   H+_p+1 [extracellular] + cytidine [extracellular] → H+_p+1 [cytoplasm] + cytidine [cytoplasm]
   Genes: YALI1_C32156g

64. cytosine transport (R838)
   H+_p+1 [extracellular] + cytosine [extracellular] → H+_p+1 [cytoplasm] + cytosine [cytoplasm]
   Genes: YALI1_D09453g or YALI1_F38220g
   Rhea 29935, 29936; MetaNetX MNXR96929

65. D-fructose transport (R839)
   H+_p+1 [extracellular] + D-fructose [extracellular] → H+_p+1 [cytoplasm] + D-fructose [cytoplasm]
   Genes: YALI1_F25587g
   MetaNetX MNXR153616

66. D-mannose transport (R843)
   H+_p+1 [extracellular] + D-mannose [extracellular] → H+_p+1 [cytoplasm] + D-mannose [cytoplasm]
   Genes: YALI1_F25587g

67. glycerol transport (R856)
   H+_p+1 [extracellular] + glycerol [extracellular] → H+_p+1 [cytoplasm] + glycerol [cytoplasm]
   Genes: YALI1_E35652g or YALI1_A08672g or YALI1_D01234g or YALI1_C06222g or YALI1_F32841g or YALI1_B22321g or YALI1_C23601g
   Rhea 29675, 29676; MetaNetX MNXR100343

68. glycerol transport via channel (R857)
   glycerol [cytoplasm] → glycerol [extracellular]
   Genes: YALI1_F00616g
   Rhea 29675, 29676; MetaNetX MNXR100343

69. inositol transport (R862)
   H+_p+1 [extracellular] + myo-inositol [extracellular] → H+_p+1 [cytoplasm] + myo-inositol [cytoplasm]
   Genes: YALI1_F31381g

70. L-lactate transport (R886)
   H+_p+1 [extracellular] + (S)-lactate [extracellular] → (S)-lactate [cytoplasm] + H+_p+1 [cytoplasm]
   Genes: YALI1_C21946g or YALI1_C29538g or YALI1_D25400g or YALI1_D32568g or YALI1_B25506g or COBRAProtein759

71. S-adenosyl-L-methionine transport (R920)
   H+_p+1 [extracellular] + S-adenosyl-L-methionine [extracellular] → H+_p+1 [cytoplasm] + S-adenosyl-L-methionine [cytoplasm]
   Genes: YALI1_B21538g or YALI1_B25553g or YALI1_B25906g or YALI1_C13768g or YALI1_C24567g or COBRAProtein785 or YALI1_F26427g
   MetaNetX MNXR198603

72. S-methylmethionine permease (R922)
   H+_p+1 [extracellular] + S-methyl-L-methionine [extracellular] → H+_p+1 [cytoplasm] + S-methyl-L-methionine [cytoplasm]
   Genes: YALI1_B21538g or YALI1_B25906g or YALI1_C13768g
   MetaNetX MNXR145646

73. thiamine transport (R934)
   H+_p+1 [extracellular] + thiamine [extracellular] → H+_p+1 [cytoplasm] + thiamine [cytoplasm]
   Genes: YALI1_D25037g

74. uracil transport (R935)
   H+_p+1 [extracellular] + uracil [extracellular] → H+_p+1 [cytoplasm] + uracil [cytoplasm]
   Genes: COBRAProtein712
   Rhea 29239, 29240; MetaNetX MNXR195603

75. uridine transport (R937)
   H+_p+1 [extracellular] + uridine [extracellular] → H+_p+1 [cytoplasm] + uridine [cytoplasm]
   Genes: COBRAProtein712

76. 5-aminopentanoate transport via  proton symport (R1989)
   H+_p+1 [extracellular] + 5-aminopentanoate [extracellular] → H+_p+1 [cytoplasm] + 5-aminopentanoate [cytoplasm]
   Genes: YALI1_F02074g
   MetaNetX MNXR137085

77. (R)-3-Hydroxybutanoate transport via H+ symport (R1995)
   H+_p+1 [extracellular] + (R)-3-Hydroxybutanoate [extracellular] → H+_p+1 [cytoplasm] + (R)-3-Hydroxybutanoate [cytoplasm]
   Genes: YALI1_A00538g
   Rhea 81351, 81352; MetaNetX MNXR131363

78. 5-Dehydro-D-gluconate transport via proton symport (R1999)
   H+_p+1 [extracellular] + 5-Keto-D-Gluconic Acid [extracellular] → H+_p+1 [cytoplasm] + 5-Keto-D-Gluconic Acid [cytoplasm]
   MetaNetX MNXR02

79. 3-Oxalomalate transport via proton symport (R2006)
   H+_p+1 [extracellular] + 3-oxalomalate [extracellular] → H+_p+1 [cytoplasm] + 3-oxalomalate [cytoplasm]
   MetaNetX MNXR137067

80. sulfate uniport (R930)
   sulphate [extracellular] → sulphate [cytoplasm]
   Genes: YALI1_F30179g or YALI1_B23237g

81. sulfite transport (R931)
   sulphite [cytoplasm] → sulphite [extracellular]
   Genes: COBRAProtein867

82. taurine transport (R932)
   taurine [cytoplasm] ⇌ taurine [extracellular]
   Rhea 66328, 66329; MetaNetX MNXR104733

83. water diffusion (R940)
   H2O [extracellular] ⇌ H2O [cytoplasm]
   Genes: YALI1_F01981g

84. 2-isopropylmalate transport (R961)
   2-isopropylmalate [cytoplasm] ⇌ 2-isopropylmalate [extracellular]
   MetaNetX MNXR94858

85. 4-aminobenzoate transport (R972)
   4-aminobenzoate [cytoplasm] ⇌ 4-aminobenzoate [extracellular]
   MetaNetX MNXR94995

86. 7,8-diaminononanoate transport (R993)
   7,8-diaminononanoate [extracellular] ⇌ 7,8-diaminononanoate [cytoplasm]

87. acetaldehyde transport (R998)
   acetaldehyde [extracellular] ⇌ acetaldehyde [cytoplasm]
   MetaNetX MNXR95212

88. citrate transport (R1044)
   citrate [extracellular] ⇌ citrate [cytoplasm]
   Rhea 33183, 33184; MetaNetX MNXR96756

89. CO2 transport (R1053)
   CO2 [cytoplasm] ⇌ CO2 [extracellular]
   Rhea 74891, 74892; MetaNetX MNXR96810

90. D-arabinose transport (R1063)
   D-arabinose [extracellular] ⇌ D-arabinose [cytoplasm]

91. D-glucosamine 6-phosphate uniport (R1069)
   alpha-D-glucosamine 6-phosphate [extracellular] ⇌ alpha-D-glucosamine 6-phosphate [cytoplasm]
   MetaNetX MNXR188089

92. D-sorbitol transport (R1073)
   D-glucitol [extracellular] ⇌ D-glucitol [cytoplasm]

93. D-xylose transport (R1075)
   D-xylose [extracellular] ⇌ D-xylose [cytoplasm]
   Rhea 78427, 78428; MetaNetX MNXR105270

94. deoxyadenosine transport (R1084)
   2'-deoxyadenosine [extracellular] → 2'-deoxyadenosine [cytoplasm]
   MetaNetX MNXR189527

95. deoxycytidine transport (R1087)
   deoxycytidine [extracellular] → deoxycytidine [cytoplasm]

96. deoxyguanosine transport (R1088)
   2'-deoxyguanosine [extracellular] → 2'-deoxyguanosine [cytoplasm]
   Rhea 76215, 76216; MetaNetX MNXR97324

97. deoxyinosine transport (R1089)
   2'-deoxyinosine [extracellular] → 2'-deoxyinosine [cytoplasm]
   MetaNetX MNXR97466

98. deoxyuridine transport (R1091)
   2'-deoxyuridine [extracellular] → 2'-deoxyuridine [cytoplasm]
   MetaNetX MNXR97819

99. dTTP uniport (R1103)
   dTTP [extracellular] ⇌ dTTP [cytoplasm]
   MetaNetX MNXR97810

100. ethanol transport (R1113)
   ethanol [cytoplasm] ⇌ ethanol [extracellular]
   Rhea 35267, 35268; MetaNetX MNXR97980

101. myristate (n-C14:0) transport (R1123)
   myristate [extracellular] ⇌ myristate [cytoplasm]

102. formate transport (R1130)
   formate [extracellular] ⇌ formate [cytoplasm]
   Rhea 29679, 29680; MetaNetX MNXR99620

103. formate transport (R1131)
   fumarate [extracellular] ⇌ fumarate [cytoplasm]
   Rhea 29679, 29680; MetaNetX MNXR99620

104. glycoaldehyde transport (R1146)
   glycolaldehyde [extracellular] ⇌ glycolaldehyde [cytoplasm]
   MetaNetX MNXR100061

105. glyoxylate transport (R1149)
   glyoxylate [cytoplasm] ⇌ glyoxylate [extracellular]
   Rhea 29723, 29724; MetaNetX MNXR100306

106. guanosine transport (R1156)
   guanosine [extracellular] → guanosine [cytoplasm]
   Rhea 75371, 75372; MetaNetX MNXR188161

107. hexadecanoate (n-C16:0) transport (R1167)
   palmitate [extracellular] ⇌ palmitate [cytoplasm]

108. hexadecenoate (n-C16:1) transport (R1168)
   palmitoleate [extracellular] ⇌ palmitoleate [cytoplasm]

109. hypoxanthine transport (R1174)
   hypoxanthine [extracellular] ⇌ hypoxanthine [cytoplasm]
   Rhea 71515, 71516; MetaNetX MNXR191963

110. isoamyl alcohol transport (R1191)
   isoamylol [cytoplasm] ⇌ isoamylol [extracellular]
   MetaNetX MNXR100775

111. L-arabinitol transport (R1199)
   L-arabinitol [extracellular] ⇌ L-arabinitol [cytoplasm]
   MetaNetX MNXR152735

112. L-arabinoase transport (R1200)
   L-arabinose [extracellular] ⇌ L-arabinose [cytoplasm]
   MetaNetX MNXR135734

113. L-malate transport (R1221)
   (S)-malate [extracellular] ⇌ (S)-malate [cytoplasm]
   Rhea 74555, 74556; MetaNetX MNXR101367

114. alpha-ketoglutarate/malate transporter (R1015)
   2-oxoglutarate [cytoplasm] + (S)-malate [extracellular] ⇌ (S)-malate [cytoplasm] + 2-oxoglutarate [extracellular]
   Rhea 71587, 71588; MetaNetX MNXR95659

115. 2-oxoglutarate transport (R966)
   2-oxoglutarate [extracellular] ⇌ 2-oxoglutarate [cytoplasm]
   Rhea 76231, 76232; MetaNetX MNXR95663

116. L-sorbitol transport (R1228)
   L-glucitol [extracellular] ⇌ L-glucitol [cytoplasm]
   MetaNetX MNXR104289

117. L-sorbose transport (R1230)
   L-sorbose [extracellular] ⇌ L-sorbose [cytoplasm]

118. NMN transport (R1272)
   NMN [extracellular] → NMN [cytoplasm]

119. O2 transport (R1278)
   oxygen [extracellular] ⇌ oxygen [cytoplasm]
   MetaNetX MNXR102090

120. octadecanoate (n-C18:0) transport (R1280)
   stearate [extracellular] ⇌ stearate [cytoplasm]

121. oxaloacetate transport (R1283), EC 5.3.2.2
   oxaloacetate [cytoplasm] ⇌ oxaloacetate [extracellular]
   MetaNetX MNXR102100

122. oxidized glutathione uniport (R1285)
   glutathione disulfide [extracellular] → glutathione disulfide [cytoplasm]
   MetaNetX MNXR100443

123. PAP uniport (R1293)
   adenosine 3',5'-bismonophosphate [extracellular] ⇌ adenosine 3',5'-bismonophosphate [cytoplasm]
   MetaNetX MNXR188619

124. riboflavin transport (R1316)
   riboflavin [extracellular] → riboflavin [cytoplasm]
   Rhea 35015, 35016; MetaNetX MNXR104033

125. ribose transporter (R1317)
   D-ribose [extracellular] → D-ribose [cytoplasm]
   MetaNetX MNXR104036

126. succinate transport (R1331)
   succinate [extracellular] ⇌ succinate [cytoplasm]
   MetaNetX MNXR104619

127. thymidine transport (R1348)
   thymidine [extracellular] → thymidine [cytoplasm]
   Rhea 75363, 75364; MetaNetX MNXR104821

128. xanthine transport (R1365)
   9H-xanthine [extracellular] ⇌ 9H-xanthine [cytoplasm]
   MetaNetX MNXR156956

129. xanthosine transport (R1367)
   xanthosine [extracellular] → xanthosine [cytoplasm]
   MetaNetX MNXR189028

130. 14-demethyllanosterol transport (R1389)
   14-demethyllanosterol [extracellular] ⇌ 14-demethyllanosterol [cytoplasm]

131. ergosta-5,7,22,24(28)-tetraen-3beta-ol transport (R1391)
   ergosta-5,7,22,24(28)-tetraen-3beta-ol [extracellular] ⇌ ergosta-5,7,22,24(28)-tetraen-3beta-ol [cytoplasm]
   MetaNetX MNXR97951

132. octanoate (n-C8:0) transport (R1436)
   octanoate [extracellular] ⇌ octanoate [cytoplasm]
   Rhea 29759, 29760; MetaNetX MNXR99126

133. laurate (n-C12:0) transport (R1437)
   laurate [extracellular] ⇌ laurate [cytoplasm]

134. butyrate (n-C4:0) transport (R1441)
   butyrate [extracellular] ⇌ butyrate [cytoplasm]
   Genes: YALI1_E20016g
   Rhea 45248, 45249; MetaNetX MNXR96352

135. hexanoate (n-C6:0) transport (R1442)
   hexanoate [extracellular] ⇌ hexanoate [cytoplasm]
   MetaNetX MNXR100750

136. octadecenoate (n-C18:1) transport (R1443)
   oleate [extracellular] ⇌ oleate [cytoplasm]

137. decane transport e--c (R1861)
   decane [extracellular] ⇌ decane [cytoplasm]
   Genes: YALI1_B03910g or YALI1_C28310g

138. hexadecane transport e--c (R1862)
   hexadecane [extracellular] ⇌ hexadecane [cytoplasm]
   Genes: YALI1_B03910g or YALI1_C28310g

139. isocitrate transport (R1875)
   isocitrate [extracellular] ⇌ isocitrate [cytoplasm]
   MetaNetX MNXR100788

140. octadecenoate (n-C18:1) transport (R1876)
   linoleate [extracellular] ⇌ linoleate [cytoplasm]

141. dodecane transport e--c (R1881)
   dodecane [extracellular] ⇌ dodecane [cytoplasm]
   Genes: YALI1_B03910g or YALI1_C28310g

142. erythritol transport extracellular (R1963)
   erythritol [cytoplasm] ⇌ erythritol [extracellular]
   MetaNetX MNXR178796

143. mannitol transport extracellular (R1965)
   D-mannitol [cytoplasm] ⇌ D-mannitol [extracellular]
   Rhea 81355, 81356; MetaNetX MNXR145661

144. D-Arabitol transport (R1980)
   D-arabinitol [cytoplasm] ⇌ D-arabinitol [extracellular]
   MetaNetX MNXR142913

145. Palatinose hydrolase (R1985)
   H2O + Palatinose → D-glucose + D-fructose  (extracellular)

146. glucose transport (R851)
   D-glucose [extracellular] → D-glucose [cytoplasm]
   Genes: YALI1_D01234g or YALI1_D23885g or YALI1_D00094g or YALI1_B02283g or YALI1_E27441g or COBRAProtein735 or YALI1_A02335g or YALI1_A08672g or YALI1_F31381g or YALI1_C23601g or YALI1_C08523g or YALI1_D00376g or YALI1_F09965g or YALI1_F25587g or YALI1_E24245g or YALI1_A14024g or YALI1_F32841g or YALI1_C06222g or YALI1_F24031g or YALI1_B08461g or YALI1_B27645g or YALI1_C12220g or YALI1_B22321g
   Rhea 60376, 60377; MetaNetX MNXR198836

147. Salicin transport via  proton symport (R1987)
   phosphoenolpyruvate [cytoplasm] + Salicin [extracellular] → pyruvate [cytoplasm] + Salicin-6-phosphate [cytoplasm]
   MetaNetX MNXR123955

148. D-glucosamine transport via diffusion (R1993)
   D-glucosamine [cytoplasm] ⇌ D-Glucosamine [extracellular]

149. malonate transport (R2002)
   malonate [extracellular] ⇌ malonate [cytoplasm]
   MetaNetX MNXR158081

150. Dihydroxy-Acetone transport (R2009)
   Dihydroxy-Acetone [cytoplasm] ⇌ Dihydroxy-Acetone [extracellular]
   MetaNetX MNXR97367

151. N-Acetyl-D-Glucosamine transport (R2012)
   N-Acetyl-D-Glucosamine [cytoplasm] ⇌ N-Acetyl-D-Glucosamine [extracellular]
   MetaNetX MNXR192633

152. D-gluconate transport via diffusion (R2015)
   D-gluconate [extracellular] ⇌ D-gluconate [cytoplasm]
   Rhea 76139, 76140; MetaNetX MNXR100210

153. Propanoate transport (R2023)
   Propanoate [extracellular] ⇌ Propanoate [cytoplasm]
   MetaNetX MNXR103094

154. Ala-Gly transport via proton antiport (R2032)
   Ala-Gly [extracellular] ⇌ Ala-Gly [cytoplasm]
   MetaNetX MNXR154534

155. fatty acid transport (R2044)
   fatty acid [cytoplasm] ⇌ fatty acid [extracellular]
   Rhea 45252, 45253; MetaNetX MNXR99092

156. Magnesium transport (R2060)
   Magnesium [extracellular] ⇌ Magnesium [cytoplasm]
   Genes: COBRAProtein998

157. Indole_3_acetonitrile transport (R2209)
   Indole 3 acetonitrile [extracellular] → Indole 3 acetonitrile [cytoplasm]

158. alpha_Aminopropiononitrile transport (R2212)
   alpha_Aminopropiononitrile [extracellular] → alpha_Aminopropiononitrile [cytoplasm]

159. gamma_Amino_gamma_cyanobutanoate transport (R2215)
   gamma Amino gamma cyanobutanoate [extracellular] → gamma Amino gamma cyanobutanoate [cytoplasm]

160. pyridoxal transport (R2271)
   pyridoxal [cytoplasm] ⇌ pyridoxal [extracellular]
   Rhea 28462, 28463; MetaNetX MNXR103370